A KEGG organism pathway
Organism: Rahnella bonaserana (Prokaryotes > Bacteria > Enterobacteria > Rahnella) (part 3 of 8)
Projected from a reference pathway through KEGG orthologs, so not all of it need apply to this organism.

## Reaction sequence 21
5. 7,8-Dihydroneopterin 3'-triphosphate <=> 6-Carboxy-5,6,7,8-tetrahydropterin. 7,8-Dihydroneopterin 3'-triphosphate + H2O <=> 6-Carboxy-5,6,7,8-tetrahydropterin + Acetaldehyde + Triphosphate (R09959, EC 4.1.2.50). Catalysed by 6-pyruvoyltetrahydropterin/6-carboxytetrahydropterin synthase: queD (QNM34_03005).
6. 6-Carboxy-5,6,7,8-tetrahydropterin <=> 7-Carboxy-7-carbaguanine. 6-Carboxy-5,6,7,8-tetrahydropterin <=> 7-Carboxy-7-carbaguanine + Ammonia (R10002, EC 4.3.99.3). Catalysed by 7-carboxy-7-deazaguanine synthase: queE (QNM34_03000).
7. 7-Carboxy-7-carbaguanine <=> 7-Cyano-7-carbaguanine. 2 ATP + Ammonia + 7-Carboxy-7-carbaguanine <=> 2 AMP + 2 Diphosphate + 7-Cyano-7-carbaguanine (R09978, EC 6.3.4.20). Catalysed by 7-cyano-7-deazaguanine synthase: queC (QNM34_17230).
8. 7-Cyano-7-carbaguanine <=> 7-Aminomethyl-7-carbaguanine. 7-Aminomethyl-7-carbaguanine + 2 NADP+ <=> 7-Cyano-7-carbaguanine + 2 NADPH + 2 H+ (R07605, EC 1.7.1.13). Catalysed by 7-cyano-7-deazaguanine reductase: queF (QNM34_04360).

## Reaction sequence 22
1. Phosphoenolpyruvate + D-Erythrose 4-phosphate <=> 2-Dehydro-3-deoxy-D-arabino-heptonate 7-phosphate. Phosphoenolpyruvate + D-Erythrose 4-phosphate + H2O <=> 2-Dehydro-3-deoxy-D-arabino-heptonate 7-phosphate + Orthophosphate (R01826, EC 2.5.1.54). Catalysed by 3-deoxy-7-phosphoheptulonate synthase: QNM34_03660, QNM34_14210, aroG (QNM34_16100).
2. 2-Dehydro-3-deoxy-D-arabino-heptonate 7-phosphate <=> 3-Dehydroquinate. 2-Dehydro-3-deoxy-D-arabino-heptonate 7-phosphate <=> 3-Dehydroquinate + Orthophosphate (R03083, EC 4.2.3.4). Catalysed by 3-dehydroquinate synthase: aroB (QNM34_01235).
3. 3-Dehydroquinate <=> 3-Dehydroshikimate. 3-Dehydroquinate <=> 3-Dehydroshikimate + H2O (R03084, EC 4.2.1.10). Catalysed by 3-dehydroquinate dehydratase II: aroQ (QNM34_13275), aroQ (QNM34_20420).
4. 3-Dehydroshikimate <=> Shikimate. Shikimate + NADP+ <=> 3-Dehydroshikimate + NADPH + H+ (R02413, EC 1.1.1.25). Catalysed by shikimate dehydrogenase: aroE (QNM34_01740), QNM34_18530.
5. Shikimate <=> Shikimate 3-phosphate. ATP + Shikimate <=> ADP + Shikimate 3-phosphate (R02412, EC 2.7.1.71). Catalysed by shikimate kinase: aroK (QNM34_01230), aroL (QNM34_17525).
6. Shikimate 3-phosphate <=> 5-O-(1-Carboxyvinyl)-3-phosphoshikimate. Phosphoenolpyruvate + Shikimate 3-phosphate <=> Orthophosphate + 5-O-(1-Carboxyvinyl)-3-phosphoshikimate (R03460, EC 2.5.1.19). Catalysed by 3-phosphoshikimate 1-carboxyvinyltransferase: aroA (QNM34_07520).
7. 5-O-(1-Carboxyvinyl)-3-phosphoshikimate <=> Chorismate. 5-O-(1-Carboxyvinyl)-3-phosphoshikimate <=> Chorismate + Orthophosphate (R01714, EC 4.2.3.5). Catalysed by chorismate synthase: aroC (QNM34_06215).

## Reaction sequence 23
1. D-Erythrose 4-phosphate <=> 4-Phospho-D-erythronate. D-Erythrose 4-phosphate + NAD+ + H2O <=> 4-Phospho-D-erythronate + NADH + H+ (R01825, EC 1.2.1.72). Catalysed by D-erythrose 4-phosphate dehydrogenase: epd (QNM34_18050).
2. 4-Phospho-D-erythronate <=> 2-Oxo-3-hydroxy-4-phosphobutanoate. 4-Phospho-D-erythronate + NAD+ <=> 2-Oxo-3-hydroxy-4-phosphobutanoate + NADH + H+ (R04210, EC 1.1.1.290). Catalysed by erythronate-4-phosphate dehydrogenase: pdxB (QNM34_06290).
3. 2-Oxo-3-hydroxy-4-phosphobutanoate <=> O-Phospho-4-hydroxy-L-threonine. O-Phospho-4-hydroxy-L-threonine + 2-Oxoglutarate <=> 2-Oxo-3-hydroxy-4-phosphobutanoate + L-Glutamate (R05085, EC 2.6.1.52). Catalysed by phosphoserine aminotransferase: serC (QNM34_07515), QNM34_16800.
4. O-Phospho-4-hydroxy-L-threonine <=> 2-Amino-3-oxo-4-phosphonooxybutyrate. O-Phospho-4-hydroxy-L-threonine + NAD+ <=> 2-Amino-3-oxo-4-phosphonooxybutyrate + NADH + H+ (R05681, EC 1.1.1.262). Catalysed by 4-hydroxythreonine-4-phosphate dehydrogenase: pdxA (QNM34_19125).
5. 2-Amino-3-oxo-4-phosphonooxybutyrate <=> 3-Amino-2-oxopropyl phosphate. 2-Amino-3-oxo-4-phosphonooxybutyrate <=> 3-Amino-2-oxopropyl phosphate + CO2 (R07406, EC 1.1.1.262). Catalysed by 4-hydroxythreonine-4-phosphate dehydrogenase: pdxA.
6. 3-Amino-2-oxopropyl phosphate <=> Pyridoxine phosphate. 3-Amino-2-oxopropyl phosphate + 1-Deoxy-D-xylulose 5-phosphate <=> Pyridoxine phosphate + Orthophosphate + 2 H2O (R05838, EC 2.6.99.2). Catalysed by pyridoxine 5-phosphate synthase: pdxJ (QNM34_17640).
7. Pyridoxine phosphate <=> Pyridoxal phosphate. Pyridoxine phosphate + Oxygen <=> Hydrogen peroxide + Pyridoxal phosphate (R00278, EC 1.4.3.5). Catalysed by pyridoxamine 5'-phosphate oxidase: pdxH (QNM34_14015).

## Reaction sequence 24
1. D-Fructose 6-phosphate <=> D-Glucosamine 6-phosphate. L-Glutamine + D-Fructose 6-phosphate <=> L-Glutamate + D-Glucosamine 6-phosphate (R00768, EC 2.6.1.16). Catalysed by glutamine---fructose-6-phosphate transaminase (isomerizing): glmS (QNM34_22490).
2. D-Glucosamine 6-phosphate <=> alpha-D-Glucosamine 1-phosphate. alpha-D-Glucosamine 1-phosphate <=> D-Glucosamine 6-phosphate (R02060, EC 5.4.2.10). Catalysed by phosphoglucosamine mutase: glmM (QNM34_02280).
3. alpha-D-Glucosamine 1-phosphate <=> N-Acetyl-alpha-D-glucosamine 1-phosphate. Acetyl-CoA + alpha-D-Glucosamine 1-phosphate <=> CoA + N-Acetyl-alpha-D-glucosamine 1-phosphate (R05332, EC 2.3.1.157). Catalysed by bifunctional UDP-N-acetylglucosamine pyrophosphorylase / glucosamine-1-phosphate N-acetyltransferase: glmU (QNM34_22485).
4. N-Acetyl-alpha-D-glucosamine 1-phosphate <=> UDP-N-acetyl-alpha-D-glucosamine. UTP + N-Acetyl-alpha-D-glucosamine 1-phosphate <=> Diphosphate + UDP-N-acetyl-alpha-D-glucosamine (R00416, EC 2.7.7.23). Catalysed by bifunctional UDP-N-acetylglucosamine pyrophosphorylase / glucosamine-1-phosphate N-acetyltransferase: glmU.
5. UDP-N-acetyl-alpha-D-glucosamine <=> UDP-N-acetyl-3-(1-carboxyvinyl)-D-glucosamine. Phosphoenolpyruvate + UDP-N-acetyl-alpha-D-glucosamine <=> UDP-N-acetyl-3-(1-carboxyvinyl)-D-glucosamine + Orthophosphate (R00660, EC 2.5.1.7). Catalysed by UDP-N-acetylglucosamine 1-carboxyvinyltransferase: murA (QNM34_20170).
6. UDP-N-acetyl-3-(1-carboxyvinyl)-D-glucosamine <=> UDP-N-acetylmuramate. UDP-N-acetylmuramate + NAD+ <=> UDP-N-acetyl-3-(1-carboxyvinyl)-D-glucosamine + NADH + H+ (R03191, EC 1.3.1.98). Catalysed by UDP-N-acetylmuramate dehydrogenase: murB (QNM34_21055). Alternatively: UDP-N-acetylmuramate + NADP+ <=> UDP-N-acetyl-3-(1-carboxyvinyl)-D-glucosamine + NADPH + H+ (R03192, EC 1.3.1.98). Catalysed by UDP-N-acetylmuramate dehydrogenase: murB.

## Reaction sequence 25
1. Acetyl-CoA + Oxaloacetate <=> Citrate. Reaction R00351 (QNM34_16245), as in step 1 of reaction sequence 4.
2. Citrate <=> cis-Aconitate. Reaction R01325 (acnB), as in step 2 of reaction sequence 4.
3. cis-Aconitate <=> Isocitrate. Reaction R01900 (acnB), as in step 2 of reaction sequence 4.
4. Isocitrate <=> Glyoxylate. Isocitrate <=> Succinate + Glyoxylate (R00479, EC 4.1.3.1). Catalysed by isocitrate/methylisocitrate lyase: aceA (QNM34_20855).
5. Acetyl-CoA + Glyoxylate <=> (S)-Malate. (S)-Malate + CoA <=> Acetyl-CoA + H2O + Glyoxylate (R00472, EC 2.3.3.9). Catalysed by malate synthase: aceB (QNM34_20860).
6. (S)-Malate <=> Oxaloacetate. Reaction R00342 (mdh), as in step 10 of reaction sequence 4.

## Reaction sequence 26
1. D-Glucose 1-phosphate <=> ADP-glucose. ATP + D-Glucose 1-phosphate <=> Diphosphate + ADP-glucose (R00948, EC 2.7.7.27). Catalysed by glucose-1-phosphate adenylyltransferase: glgC (QNM34_00935).
2. ADP-glucose <=> Amylose. ADP-glucose + Amylose <=> ADP + Amylose (R02421, EC 2.4.1.21). Catalysed by starch synthase: glgA (QNM34_00940).
3. Amylose <=> Starch (R02110, EC 2.4.1.18). Catalysed by 1,4-alpha-glucan branching enzyme: glgB (QNM34_00925).
4. Starch <=> Maltodextrin. Starch + n H2O <=> (n+1) Maltodextrin (R11261, EC 3.2.1.68). Catalysed by isoamylase: glgX (QNM34_11585).
5. Maltodextrin <=> 1-alpha-D-[(1->4)-alpha-D-Glucosyl](n-1)-alpha-D-glucopyranoside (R01824, EC 5.4.99.15). Catalysed by (1->4)-alpha-D-glucan 1-alpha-D-glucosylmutase: treY (QNM34_08310).
6. 1-alpha-D-[(1->4)-alpha-D-Glucosyl](n-1)-alpha-D-glucopyranoside <=> alpha,alpha-Trehalose. 1-alpha-D-[(1->4)-alpha-D-Glucosyl](n-1)-alpha-D-glucopyranoside + H2O <=> alpha,alpha-Trehalose + Maltodextrin (R11256, EC 3.2.1.141). Catalysed by maltooligosyltrehalose trehalohydrolase: treZ (QNM34_08305).

## Reaction sequence 27
1. UDP <=> dUDP. Reaction R02018 (nrdE, nrdA, nrdF, nrdB), as in step 7 of reaction sequence 17.
2. dUDP <=> dUTP. Reaction R02331 (ndk), as in step 8 of reaction sequence 17.
3. dUTP <=> dUMP. dUTP + H2O <=> dUMP + Diphosphate (R02100, EC 3.6.1.23). Catalysed by dUTP diphosphatase: dut (QNM34_22165).
4. dUMP <=> dTMP. dUMP + 5,10-Methylenetetrahydrofolate <=> Dihydrofolate + dTMP (R02101, EC 2.1.1.45). Catalysed by thymidylate synthase: thyA (QNM34_04255).
5. dTMP <=> dTDP. ATP + dTMP <=> ADP + dTDP (R02094, EC 2.7.4.9). Catalysed by dTMP kinase: tmk (QNM34_15140).
6. dTDP <=> dTTP. ATP + dTDP <=> ADP + dTTP (R02093, EC 2.7.4.6). Catalysed by nucleoside-diphosphate kinase: ndk.

## Reaction sequence 28 (genes listed for only part of it)
1. AMP <=> IMP. Reaction R00181. No gene is listed for this step.
2. IMP <=> Inosine. IMP + H2O <=> Inosine + Orthophosphate (R01126, EC 3.1.3.5, 3.1.3.-). Catalysed by 5'-nucleotidase: QNM34_16410; 5'/3'-nucleotidase: surE (QNM34_03080); GMP/IMP 5'-nucleotidase: yrfG (QNM34_01190).
3. From the substrate of step 1: AMP <=> Adenosine. AMP + H2O <=> Adenosine + Orthophosphate (R00183, EC 3.1.3.5). Catalysed by 5'-nucleotidase: QNM34_16410; 5'/3'-nucleotidase: surE.
4. Adenosine <=> Inosine. Adenosine + H2O <=> Inosine + Ammonia (R01560, EC 3.5.4.4). Catalysed by adenosine deaminase: add (QNM34_11255); purine-nucleoside/S-methyl-5'-thioadenosine phosphorylase / adenosine deaminase: yfiH.
5. Inosine <=> Hypoxanthine. Inosine + Orthophosphate <=> Hypoxanthine + alpha-D-Ribose 1-phosphate (R01863, EC 2.4.2.1). Catalysed by purine-nucleoside phosphorylase: deoD (QNM34_19445); purine-nucleoside/S-methyl-5'-thioadenosine phosphorylase / adenosine deaminase: yfiH; purine/pyrimidine-nucleoside phosphorylase: ppnP (QNM34_17500).
6. Hypoxanthine <=> Xanthine. Hypoxanthine + NAD+ + H2O <=> Xanthine + NADH + H+ (R01768, EC 1.17.1.4). Catalysed by xanthine dehydrogenase YagR molybdenum-binding subunit: paoC (QNM34_05000); xanthine dehydrogenase YagS FAD-binding subunit: QNM34_05005; xanthine dehydrogenase small subunit: xdhA (QNM34_11460); xanthine dehydrogenase large subunit: xdhB (QNM34_11455); xanthine dehydrogenase YagT iron-sulfur-binding subunit: paoA (QNM34_05010).
7. Xanthine <=> Urate. Xanthine + NAD+ + H2O <=> Urate + NADH + H+ (R02103, EC 1.17.1.4). Catalysed by xanthine dehydrogenase YagR molybdenum-binding subunit: paoC; xanthine dehydrogenase YagS FAD-binding subunit: QNM34_05005; xanthine dehydrogenase small subunit: xdhA; xanthine dehydrogenase large subunit: xdhB; xanthine dehydrogenase YagT iron-sulfur-binding subunit: paoA.

## Reaction sequence 29
1. L-Glutamate <=> N-Acetyl-L-glutamate. Acetyl-CoA + L-Glutamate <=> CoA + N-Acetyl-L-glutamate (R00259, EC 2.3.1.1). Catalysed by amino-acid N-acetyltransferase: argA (QNM34_04285).
2. N-Acetyl-L-glutamate <=> N-Acetyl-L-glutamate 5-phosphate. ATP + N-Acetyl-L-glutamate <=> ADP + N-Acetyl-L-glutamate 5-phosphate (R02649, EC 2.7.2.8). Catalysed by acetylglutamate kinase: argB (QNM34_21865).
3. N-Acetyl-L-glutamate 5-phosphate <=> N-Acetyl-L-glutamate 5-semialdehyde. N-Acetyl-L-glutamate 5-semialdehyde + Orthophosphate + NADP+ <=> N-Acetyl-L-glutamate 5-phosphate + NADPH + H+ (R03443, EC 1.2.1.38). Catalysed by N-acetyl-gamma-glutamyl-phosphate reductase: argC (QNM34_21870).
4. N-Acetyl-L-glutamate 5-semialdehyde <=> N-Acetylornithine. N-Acetylornithine + 2-Oxoglutarate <=> N-Acetyl-L-glutamate 5-semialdehyde + L-Glutamate (R02283, EC 2.6.1.11). Catalysed by acetylornithine/N-succinyldiaminopimelate aminotransferase: QNM34_01335.
5. N-Acetylornithine <=> L-Ornithine. N-Acetylornithine + H2O <=> Acetate + L-Ornithine (R00669, EC 3.5.1.16). Catalysed by acetylornithine deacetylase: argE (QNM34_13505), argE (QNM34_21875).

## Reaction sequence 30
1. IMP <=> Xanthosine 5'-phosphate. IMP + NAD+ + H2O <=> Xanthosine 5'-phosphate + NADH + H+ (R01130, EC 1.1.1.205). Catalysed by IMP dehydrogenase: guaB (QNM34_05390).
2. Xanthosine 5'-phosphate <=> GMP. ATP + Xanthosine 5'-phosphate + Ammonia <=> AMP + Diphosphate + GMP (R01230, EC 6.3.5.2). Catalysed by GMP synthase (glutamine-hydrolysing): QNM34_02540, guaA (QNM34_05395). Alternatively: ATP + Xanthosine 5'-phosphate + L-Glutamine + H2O <=> AMP + Diphosphate + GMP + L-Glutamate (R01231, EC 6.3.5.2). Catalysed by GMP synthase (glutamine-hydrolysing): QNM34_02540, guaA.
3. GMP <=> GDP. ATP + GMP <=> ADP + GDP (R00332, EC 2.7.4.8). Catalysed by guanylate kinase: gmk (QNM34_22220).
4. GDP <=> GTP. ATP + GDP <=> ADP + GTP (R00330, EC 2.7.4.6). Catalysed by nucleoside-diphosphate kinase: ndk.

## Reaction sequence 31
1. UMP <=> UDP. ATP + UMP <=> ADP + UDP (R00158, EC 2.7.4.22). Catalysed by uridylate kinase: pyrH (QNM34_04420).
2. UDP <=> UTP. ATP + UDP <=> ADP + UTP (R00156, EC 2.7.4.6). Catalysed by nucleoside-diphosphate kinase: ndk.
3. UTP <=> CTP. ATP + UTP + Ammonia <=> ADP + Orthophosphate + CTP (R00571, EC 6.3.4.2). Catalysed by CTP synthase: pyrG (QNM34_02975). Alternatively: ATP + UTP + L-Glutamine + H2O <=> ADP + Orthophosphate + CTP + L-Glutamate (R00573, EC 6.3.4.2). Catalysed by CTP synthase: pyrG.
4. CTP <=> CDP. ATP + CDP <=> ADP + CTP (R00570, EC 2.7.4.6). Catalysed by nucleoside-diphosphate kinase: ndk.

## Reaction sequence 32
1. Putrescine <=> gamma-L-Glutamylputrescine. ATP + L-Glutamate + Putrescine <=> ADP + Orthophosphate + gamma-L-Glutamylputrescine (R07414, EC 6.3.1.11). Catalysed by gamma-glutamylputrescine synthase: QNM34_08145, QNM34_10980.
2. gamma-L-Glutamylputrescine <=> gamma-Glutamyl-gamma-aminobutyraldehyde. gamma-L-Glutamylputrescine + H2O + Oxygen <=> gamma-Glutamyl-gamma-aminobutyraldehyde + Ammonia + Hydrogen peroxide (R07415, EC 1.4.3.-). Catalysed by gamma-glutamylputrescine oxidase: QNM34_08130.
3. gamma-Glutamyl-gamma-aminobutyraldehyde <=> 4-(L-gamma-Glutamylamino)butanoate. gamma-Glutamyl-gamma-aminobutyraldehyde + NAD+ + H2O <=> 4-(L-gamma-Glutamylamino)butanoate + NADH + H+ (R07417, EC 1.2.1.99). Catalysed by 4-(gamma-glutamylamino)butanal dehydrogenase: QNM34_13535. Alternatively: gamma-Glutamyl-gamma-aminobutyraldehyde + NADP+ + H2O <=> 4-(L-gamma-Glutamylamino)butanoate + NADPH + H+ (R07418, EC 1.2.1.99). Catalysed by 4-(gamma-glutamylamino)butanal dehydrogenase: QNM34_13535.
4. 4-(L-gamma-Glutamylamino)butanoate <=> 4-Aminobutanoate. 4-(L-gamma-Glutamylamino)butanoate + H2O <=> 4-Aminobutanoate + L-Glutamate (R07419, EC 3.5.1.94). Catalysed by gamma-glutamyl-gamma-aminobutyrate hydrolase: puuD (QNM34_08140).

## Reaction sequence 33
1. Sedoheptulose 7-phosphate <=> D-glycero-beta-D-manno-Heptose 7-phosphate (R05645, EC 5.3.1.28). Catalysed by D-sedoheptulose 7-phosphate isomerase: lpcA (QNM34_04910).
2. D-glycero-beta-D-manno-Heptose 7-phosphate <=> D-glycero-beta-D-manno-Heptose 1,7-bisphosphate. ATP + D-glycero-beta-D-manno-Heptose 7-phosphate <=> ADP + D-glycero-beta-D-manno-Heptose 1,7-bisphosphate (R05646, EC 2.7.1.167). Catalysed by D-beta-D-heptose 7-phosphate kinase / D-beta-D-heptose 1-phosphate adenosyltransferase: hldE (QNM34_02785).
3. D-glycero-beta-D-manno-Heptose 1,7-bisphosphate <=> D-glycero-beta-D-manno-Heptose 1-phosphate. D-glycero-beta-D-manno-Heptose 1,7-bisphosphate + H2O <=> D-glycero-beta-D-manno-Heptose 1-phosphate + Orthophosphate (R05647, EC 3.1.3.82). Catalysed by D-glycero-D-manno-heptose 1,7-bisphosphate phosphatase: gmhB (QNM34_04570).
4. D-glycero-beta-D-manno-Heptose 1-phosphate <=> ADP-D-glycero-beta-D-manno-heptose. ATP + D-glycero-beta-D-manno-Heptose 1-phosphate <=> Diphosphate + ADP-D-glycero-beta-D-manno-heptose (R05644, EC 2.7.7.70). Catalysed by D-beta-D-heptose 7-phosphate kinase / D-beta-D-heptose 1-phosphate adenosyltransferase: hldE.
5. ADP-D-glycero-beta-D-manno-heptose <=> ADP-L-glycero-beta-D-manno-heptose (R05176, EC 5.1.3.20). Catalysed by ADP-L-glycero-D-manno-heptose 6-epimerase: rfaD (QNM34_22080).

## Reaction sequence 34
1. L-Histidine <=> Urocanate. L-Histidine <=> Urocanate + Ammonia (R01168, EC 4.3.1.3). Catalysed by histidine ammonia-lyase: hutH (QNM34_11235).
2. Urocanate <=> 4-Imidazolone-5-propanoate. 4-Imidazolone-5-propanoate <=> Urocanate + H2O (R02914, EC 4.2.1.49). Catalysed by urocanate hydratase: QNM34_11240.
3. 4-Imidazolone-5-propanoate <=> N-Formimino-L-glutamate. 4-Imidazolone-5-propanoate + H2O <=> N-Formimino-L-glutamate (R02288, EC 3.5.2.7). Catalysed by imidazolonepropionase: hutI (QNM34_11215).
4. N-Formimino-L-glutamate <=> N-Formyl-L-glutamate. N-Formimino-L-glutamate + H2O <=> N-Formyl-L-glutamate + Ammonia (R02286, EC 3.5.3.13). Catalysed by formimidoylglutamate deiminase: QNM34_11225.
5. N-Formyl-L-glutamate <=> L-Glutamate. N-Formyl-L-glutamate + H2O <=> Formate + L-Glutamate (R00525, EC 3.5.1.68). Catalysed by N-formylglutamate deformylase: hutG (QNM34_11210).

## Reaction sequence 35
1. L-Valine <=> 3-Methyl-2-oxobutanoic acid. Reaction R01214 (QNM34_21690), as in step 5 of reaction sequence 7.
2. 3-Methyl-2-oxobutanoic acid <=> 2-Dehydropantoate. 5,10-Methylenetetrahydrofolate + 3-Methyl-2-oxobutanoic acid + H2O <=> Tetrahydrofolate + 2-Dehydropantoate (R01226, EC 2.1.2.11). Catalysed by 3-methyl-2-oxobutanoate hydroxymethyltransferase: panB (QNM34_18670).
3. 2-Dehydropantoate <=> (R)-Pantoate. (R)-Pantoate + NADP+ <=> 2-Dehydropantoate + NADPH + H+ (R02472, EC 1.1.1.169). Catalysed by 2-dehydropantoate 2-reductase: panE (QNM34_08875), QNM34_13555, panE (QNM34_17330).
4. New starting compound: L-Aspartate <=> beta-Alanine. L-Aspartate <=> beta-Alanine + CO2 (R00489, EC 4.1.1.11). Catalysed by aspartate 1-decarboxylase: panD (QNM34_18680).
5. (R)-Pantoate + beta-Alanine <=> Pantothenate. ATP + (R)-Pantoate + beta-Alanine <=> AMP + Diphosphate + Pantothenate (R02473, EC 6.3.2.1). Catalysed by pantoate--beta-alanine ligase: panC (QNM34_18675).

## Reaction sequence 36
1. D-Fructose 6-phosphate + D-Glyceraldehyde 3-phosphate <=> D-Erythrose 4-phosphate + D-Xylulose 5-phosphate (R01067, EC 2.2.1.1). Catalysed by transketolase: tkt (QNM34_05525), QNM34_06405, QNM34_06410, tkt (QNM34_18055).
2. D-Erythrose 4-phosphate + D-Fructose 6-phosphate <=> Sedoheptulose 7-phosphate + D-Glyceraldehyde 3-phosphate. Sedoheptulose 7-phosphate + D-Glyceraldehyde 3-phosphate <=> D-Erythrose 4-phosphate + D-Fructose 6-phosphate (R08575, EC 2.2.1.2). Catalysed by transaldolase: tal (QNM34_05530), tal (QNM34_19315).
3. Sedoheptulose 7-phosphate + D-Glyceraldehyde 3-phosphate <=> D-Ribose 5-phosphate + D-Xylulose 5-phosphate (R01641, EC 2.2.1.1). Catalysed by transketolase: tkt, QNM34_06405, QNM34_06410.
4. D-Xylulose 5-phosphate <=> D-Ribulose 5-phosphate. D-Ribulose 5-phosphate <=> D-Xylulose 5-phosphate (R01529, EC 5.1.3.1). Catalysed by ribulose-phosphate 3-epimerase: rpe (QNM34_01250).
5. D-Ribulose 5-phosphate <=> D-Ribose 5-phosphate. D-Ribose 5-phosphate <=> D-Ribulose 5-phosphate (R01056, EC 5.3.1.6). Catalysed by ribose 5-phosphate isomerase A: rpiA (QNM34_17990).

## Reaction sequence 37
1. Pantothenate <=> D-4'-Phosphopantothenate. ATP + Pantothenate <=> ADP + D-4'-Phosphopantothenate (R03018, EC 2.7.1.33). Catalysed by type I pantothenate kinase: coaA (QNM34_21045).
2. D-4'-Phosphopantothenate <=> (R)-4'-Phosphopantothenoyl-L-cysteine. CTP + D-4'-Phosphopantothenate + L-Cysteine <=> CMP + Diphosphate + (R)-4'-Phosphopantothenoyl-L-cysteine (R04231, EC 6.3.2.5). Catalysed by phosphopantothenoylcysteine decarboxylase / phosphopantothenate---cysteine ligase: coaBC (QNM34_22160).
3. (R)-4'-Phosphopantothenoyl-L-cysteine <=> Pantetheine 4'-phosphate. (R)-4'-Phosphopantothenoyl-L-cysteine <=> Pantetheine 4'-phosphate + CO2 (R03269, EC 4.1.1.36). Catalysed by phosphopantothenoylcysteine decarboxylase / phosphopantothenate---cysteine ligase: coaBC.
4. Pantetheine 4'-phosphate <=> Dephospho-CoA. ATP + Pantetheine 4'-phosphate <=> Diphosphate + Dephospho-CoA (R03035, EC 2.7.7.3). Catalysed by pantetheine-phosphate adenylyltransferase: coaD (QNM34_22135).
5. Dephospho-CoA <=> CoA. ATP + Dephospho-CoA <=> ADP + CoA (R00130, EC 2.7.1.24). Catalysed by dephospho-CoA kinase: coaE (QNM34_18895).

## Reaction sequence 38
1. Pimeloyl-[acyl-carrier protein] <=> 8-Amino-7-oxononanoate. Pimeloyl-[acyl-carrier protein] + L-Alanine <=> 8-Amino-7-oxononanoate + Acyl-carrier protein + CO2 (R10124, EC 2.3.1.47). Catalysed by 8-amino-7-oxononanoate synthase: bioF (QNM34_15910).
2. New starting compound: Pimeloyl-CoA <=> 8-Amino-7-oxononanoate. Pimeloyl-CoA + L-Alanine <=> 8-Amino-7-oxononanoate + CoA + CO2 (R03210, EC 2.3.1.47). Catalysed by 8-amino-7-oxononanoate synthase: bioF.
3. 8-Amino-7-oxononanoate <=> 7,8-Diaminononanoate. S-Adenosyl-L-methionine + 8-Amino-7-oxononanoate <=> S-Adenosyl-4-methylthio-2-oxobutanoate + 7,8-Diaminononanoate (R03231, EC 2.6.1.62). Catalysed by adenosylmethionine---8-amino-7-oxononanoate aminotransferase: bioA (QNM34_15920).
4. 7,8-Diaminononanoate <=> Dethiobiotin. ATP + 7,8-Diaminononanoate + CO2 <=> ADP + Orthophosphate + Dethiobiotin (R03182, EC 6.3.3.3). Catalysed by dethiobiotin synthetase: bioD (QNM34_11085), bioD (QNM34_15900).
5. Dethiobiotin <=> Biotin. Dethiobiotin + Sulfur donor + 2 S-Adenosyl-L-methionine + 2 e- + 2 H+ <=> Biotin + 2 L-Methionine + 2 5'-Deoxyadenosine (R01078, EC 2.8.1.6). Catalysed by biotin synthase: bioB (QNM34_15915).

## Reaction sequence 39
1. Ascorbate <=> L-Ascorbate 6-phosphate. Protein N(pi)-phospho-L-histidine + Ascorbate <=> Protein histidine + L-Ascorbate 6-phosphate (R07671, EC 2.7.1.194). Catalysed by ascorbate PTS system EIIA or EIIAB component: ulaC (QNM34_00995), QNM34_06390, QNM34_09835; ascorbate PTS system EIIB component: ulaB (QNM34_00990), QNM34_06395, QNM34_09830; ascorbate PTS system EIIC component: ulaA (QNM34_00985), QNM34_06400, QNM34_09825.
2. L-Ascorbate 6-phosphate <=> 3-Dehydro-L-gulonate 6-phosphate. L-Ascorbate 6-phosphate + H2O <=> 3-Dehydro-L-gulonate 6-phosphate (R07677, EC 3.1.1.-). Catalysed by L-ascorbate 6-phosphate lactonase: ulaG (QNM34_00980).
3. 3-Dehydro-L-gulonate 6-phosphate <=> L-Xylulose 5-phosphate. 3-Dehydro-L-gulonate 6-phosphate + H+ <=> L-Xylulose 5-phosphate + CO2 (R07125, EC 4.1.1.85). Catalysed by 3-dehydro-L-gulonate-6-phosphate decarboxylase: QNM34_01000.
4. L-Xylulose 5-phosphate <=> L-Ribulose 5-phosphate. L-Ribulose 5-phosphate <=> L-Xylulose 5-phosphate (R03244, EC 5.1.3.22). Catalysed by L-ribulose-5-phosphate 3-epimerase: QNM34_01005.
5. L-Ribulose 5-phosphate <=> D-Xylulose 5-phosphate (R05850, EC 5.1.3.4). Catalysed by L-ribulose-5-phosphate 4-epimerase: QNM34_01010.

## Reaction sequence 40
1. L-Arginine <=> N2-Succinyl-L-arginine. Succinyl-CoA + L-Arginine <=> CoA + N2-Succinyl-L-arginine (R00832, EC 2.3.1.109). Catalysed by arginine N-succinyltransferase: astA (QNM34_13190).
2. N2-Succinyl-L-arginine <=> N2-Succinyl-L-ornithine. N2-Succinyl-L-arginine + 2 H2O <=> N2-Succinyl-L-ornithine + CO2 + 2 Ammonia (R04189, EC 3.5.3.23). Catalysed by succinylarginine dihydrolase: astB (QNM34_13180).
3. N2-Succinyl-L-ornithine <=> N-Succinyl-L-glutamate 5-semialdehyde. N2-Succinyl-L-ornithine + 2-Oxoglutarate <=> N-Succinyl-L-glutamate 5-semialdehyde + L-Glutamate (R04217, EC 2.6.1.81). Catalysed by succinylornithine aminotransferase: QNM34_13195.
4. N-Succinyl-L-glutamate 5-semialdehyde <=> N-Succinyl-L-glutamate. N-Succinyl-L-glutamate 5-semialdehyde + NAD+ + H2O <=> N-Succinyl-L-glutamate + NADH + H+ (R05049, EC 1.2.1.71). Catalysed by succinylglutamic semialdehyde dehydrogenase: astD (QNM34_13185).
5. N-Succinyl-L-glutamate <=> L-Glutamate. N-Succinyl-L-glutamate + H2O <=> L-Glutamate + Succinate (R00411, EC 3.5.1.96). Catalysed by succinylglutamate desuccinylase: astE (QNM34_13175).

## Reaction sequence 41
1. GTP <=> (8S)-3',8-Cyclo-7,8-dihydroguanosine 5'-triphosphate. GTP + S-Adenosyl-L-methionine + Reduced acceptor <=> (8S)-3',8-Cyclo-7,8-dihydroguanosine 5'-triphosphate + 5'-Deoxyadenosine + L-Methionine + Acceptor (R09394, EC 4.1.99.22). Catalysed by GTP 3',8-cyclase: moaA (QNM34_15865).
2. (8S)-3',8-Cyclo-7,8-dihydroguanosine 5'-triphosphate <=> Precursor Z. (8S)-3',8-Cyclo-7,8-dihydroguanosine 5'-triphosphate + H2O <=> Precursor Z + Diphosphate (R11372, EC 4.6.1.17). Catalysed by cyclic pyranopterin monophosphate synthase: moaC (QNM34_15855).
3. Precursor Z <=> Molybdopterin. Precursor Z + 2 Thiocarboxy-[sulfur-carrier protein] <=> Molybdopterin + 2 Sulfur-carrier protein (R09395, EC 2.8.1.12). Catalysed by molybdopterin synthase catalytic subunit: moaE (QNM34_15845).
4. Molybdopterin <=> Adenylated molybdopterin. ATP + Molybdopterin <=> Diphosphate + Adenylated molybdopterin (R09726, EC 2.7.7.75). Catalysed by molybdopterin adenylyltransferase: moaB (QNM34_15860); molybdopterin adenylyltransferase: mog (QNM34_19310).
5. Adenylated molybdopterin <=> Molybdoenzyme molybdenum cofactor. Adenylated molybdopterin + Molybdate <=> Molybdoenzyme molybdenum cofactor + AMP + H2O (R09735, EC 2.10.1.1). Catalysed by molybdopterin molybdotransferase: moeA (QNM34_07200).

## Reaction sequence 42
1. Uracil <=> (Z)-3-Ureidoacrylate peracid. Uracil + Reduced FMN + Oxygen <=> (Z)-3-Ureidoacrylate peracid + FMN (R09936, EC 1.14.99.46). Catalysed by pyrimidine oxygenase: rutA (QNM34_15500); flavin reductase: rutF (QNM34_15525).
2. (Z)-3-Ureidoacrylate peracid <=> (Z)-3-Peroxyaminoacrylate. (Z)-3-Ureidoacrylate peracid + H2O <=> (Z)-3-Peroxyaminoacrylate + Carbamate (R09947, EC 3.5.1.110). Catalysed by ureidoacrylate peracid hydrolase: rutB (QNM34_15505).
3. (Z)-3-Peroxyaminoacrylate <=> Aminoacrylate (R09982). Catalysed by aminoacrylate peracid reductase: rutC (QNM34_15510).
4. Aminoacrylate <=> 3-Oxopropanoate. Aminoacrylate + H2O <=> 3-Oxopropanoate + Ammonia (R09983, EC 3.5.1.-). Catalysed by aminoacrylate hydrolase: rutD (QNM34_15515).
5. 3-Oxopropanoate <=> 3-Hydroxypropanoate. 3-Hydroxypropanoate + NADP+ <=> 3-Oxopropanoate + NADPH + H+ (R09289, EC 1.1.1.-). Catalysed by 3-hydroxypropanoate dehydrogenase: QNM34_15520; 3-hydroxy acid dehydrogenase / malonic semialdehyde reductase: ydfG (QNM34_11515).

## Reaction sequence 43
1. IMP <=> N6-(1,2-Dicarboxyethyl)-AMP. GTP + IMP + L-Aspartate <=> GDP + Orthophosphate + N6-(1,2-Dicarboxyethyl)-AMP (R01135, EC 6.3.4.4). Catalysed by adenylosuccinate synthase: QNM34_02040.
2. N6-(1,2-Dicarboxyethyl)-AMP <=> AMP. N6-(1,2-Dicarboxyethyl)-AMP <=> Fumarate + AMP (R01083, EC 4.3.2.2). Catalysed by adenylosuccinate lyase: purB.
3. AMP <=> ADP. ATP + AMP <=> 2 ADP (R00127, EC 2.7.4.3). Catalysed by adenylate kinase: adk (QNM34_17045).
4. ADP <=> ATP. ATP + NDP <=> ADP + Nucleoside triphosphate (R00331, EC 2.7.4.6). Catalysed by nucleoside-diphosphate kinase: ndk.

## Reaction sequence 44
1. D-Ribulose 5-phosphate <=> D-Arabinose 5-phosphate. D-Arabinose 5-phosphate <=> D-Ribulose 5-phosphate (R01530, EC 5.3.1.13). Catalysed by arabinose-5-phosphate isomerase: QNM34_06990, kdsD (QNM34_20210).
2. D-Arabinose 5-phosphate <=> 3-Deoxy-D-manno-octulosonate 8-phosphate. 3-Deoxy-D-manno-octulosonate 8-phosphate + Orthophosphate <=> Phosphoenolpyruvate + D-Arabinose 5-phosphate + H2O (R03254, EC 2.5.1.55). Catalysed by 2-dehydro-3-deoxyphosphooctonate aldolase (KDO 8-P synthase): kdsA (QNM34_11715).
3. 3-Deoxy-D-manno-octulosonate 8-phosphate <=> 3-Deoxy-D-manno-octulosonate. 3-Deoxy-D-manno-octulosonate 8-phosphate + H2O <=> 3-Deoxy-D-manno-octulosonate + Orthophosphate (R03350, EC 3.1.3.45). Catalysed by 3-deoxy-D-manno-octulosonate 8-phosphate phosphatase (KDO 8-P phosphatase): kdsC (QNM34_20215).
4. 3-Deoxy-D-manno-octulosonate <=> CMP-3-deoxy-D-manno-octulosonate. CTP + 3-Deoxy-D-manno-octulosonate <=> Diphosphate + CMP-3-deoxy-D-manno-octulosonate (R03351, EC 2.7.7.38). Catalysed by 3-deoxy-manno-octulosonate cytidylyltransferase (CMP-KDO synthetase): kdsB (QNM34_07575).

## Reaction sequence 45
1. Sulfate <=> Adenylyl sulfate. ATP + Sulfate <=> Diphosphate + Adenylyl sulfate (R00529, EC 2.7.7.4). Catalysed by sulfate adenylyltransferase subunit 1: cysN (QNM34_03045); sulfate adenylyltransferase subunit 2: cysD (QNM34_03040).
2. Adenylyl sulfate <=> 3'-Phosphoadenylyl sulfate. ATP + Adenylyl sulfate <=> ADP + 3'-Phosphoadenylyl sulfate (R00509, EC 2.7.1.25). Catalysed by adenylylsulfate kinase: cysC (QNM34_03050).
3. 3'-Phosphoadenylyl sulfate <=> Sulfite. Thioredoxin + 3'-Phosphoadenylyl sulfate <=> Thioredoxin disulfide + Sulfite + Adenosine 3',5'-bisphosphate (R02021, EC 1.8.4.8). Catalysed by phosphoadenosine phosphosulfate reductase: QNM34_03025.
4. Sulfite <=> Hydrogen sulfide. Hydrogen sulfide + 3 NADP+ + 3 H2O <=> Sulfite + 3 NADPH + 3 H+ (R00858, EC 1.8.1.2). Catalysed by sulfite reductase (NADPH) flavoprotein alpha-component: cysJ (QNM34_03015); sulfite reductase (NADPH) hemoprotein beta-component: cysI (QNM34_03020).

## Reaction sequence 46
1. Glycine + Lipoylprotein <=> [Protein]-S8-aminomethyldihydrolipoyllysine + CO2 (R03425, EC 1.4.4.2). Catalysed by glycine cleavage system P protein (glycine dehydrogenase): gcvP (QNM34_17930).
2. [Protein]-S8-aminomethyldihydrolipoyllysine + Tetrahydrofolate <=> Dihydrolipoylprotein + 5,10-Methylenetetrahydrofolate + Ammonia (R04125, EC 2.1.2.10). Catalysed by glycine cleavage system T protein (aminomethyltransferase): gcvT (QNM34_17940).
3. Dihydrolipoylprotein <=> Lipoylprotein. Dihydrolipoylprotein + NAD+ <=> Lipoylprotein + NADH + H+ (R03815, EC 1.8.1.4). Catalysed by dihydrolipoyl dehydrogenase: lpdA.
4. From the substrate of step 2: Glycine + Tetrahydrofolate <=> Ammonia + 5,10-Methylenetetrahydrofolate. Glycine + Tetrahydrofolate + NAD+ <=> 5,10-Methylenetetrahydrofolate + Ammonia + CO2 + NADH + H+ (R01221, EC 1.4.1.27). Catalysed by glycine cleavage system P protein (glycine dehydrogenase): gcvP; dihydrolipoyl dehydrogenase: lpdA; glycine cleavage system T protein (aminomethyltransferase): gcvT; glycine cleavage system H protein: gcvH (QNM34_17935).

## Reaction sequence 47
1. D-Galactose <=> alpha-D-Galactose (R10619, EC 5.1.3.3). Catalysed by aldose 1-epimerase: galM (QNM34_16070).
2. alpha-D-Galactose <=> alpha-D-Galactose 1-phosphate. ATP + alpha-D-Galactose <=> ADP + alpha-D-Galactose 1-phosphate (R01092, EC 2.7.1.6). Catalysed by galactokinase: galK (QNM34_16065).
3. alpha-D-Galactose 1-phosphate + UDP-glucose <=> UDP-alpha-D-galactose + D-Glucose 1-phosphate. UDP-glucose + alpha-D-Galactose 1-phosphate <=> D-Glucose 1-phosphate + UDP-alpha-D-galactose (R00955, EC 2.7.7.12). Catalysed by UDPglucose--hexose-1-phosphate uridylyltransferase: galT (QNM34_16060).
4. UDP-alpha-D-galactose <=> UDP-glucose. UDP-glucose <=> UDP-alpha-D-galactose (R00291, EC 5.1.3.2). Catalysed by UDP-glucose 4-epimerase: QNM34_12860, galE (QNM34_16055).

## Reaction sequence 48
1. 3-Methyl-2-oxobutanoic acid + Acetyl-CoA <=> alpha-Isopropylmalate. alpha-Isopropylmalate + CoA <=> Acetyl-CoA + 3-Methyl-2-oxobutanoic acid + H2O (R01213, EC 2.3.3.13). Catalysed by 2-isopropylmalate synthase: leuA (QNM34_15445), leuA (QNM34_19035).
2. alpha-Isopropylmalate => (2R,3S)-3-Isopropylmalate. alpha-Isopropylmalate <=> 2-Isopropylmaleate + H2O (R03968, EC 4.2.1.33). Catalysed by 3-isopropylmalate/(R)-2-methylmalate dehydratase large subunit: leuC (QNM34_07125), leuC (QNM34_19045); 3-isopropylmalate/(R)-2-methylmalate dehydratase small subunit: leuD (QNM34_07120), leuD (QNM34_19050). Then: (2R,3S)-3-Isopropylmalate <=> 2-Isopropylmaleate + H2O (R04001, EC 4.2.1.33). Catalysed by 3-isopropylmalate/(R)-2-methylmalate dehydratase large subunit: leuC; 3-isopropylmalate/(R)-2-methylmalate dehydratase small subunit: leuD.
3. (2R,3S)-3-Isopropylmalate <=> 4-Methyl-2-oxopentanoate. (2R,3S)-3-Isopropylmalate + NAD+ <=> (2S)-2-Isopropyl-3-oxosuccinate + NADH + H+ (R04426, EC 1.1.1.85). Catalysed by 3-isopropylmalate dehydrogenase: leuB (QNM34_19040). Then: 4-Methyl-2-oxopentanoate + CO2 <=> (2S)-2-Isopropyl-3-oxosuccinate (R01652). Non-enzymatic.

The pathway described above: Metabolic pathways - Rahnella bonaserana
KEGG pathway rbon01100
